One subsystem of Pseudomonas_aeruginosa_KBase_DEMETER (hzauzqy/Exogenous-Nutrients), a genome-scale metabolic model of Pseudomonas aeruginosa: 107 reactions and 52 genes (part 1 of 2).

- 10-methyl-3-hydroxy-dodecanoyl-ACP -> 10-methyl-trans-dodec-2-enoyl-ACP + H2O in the cytosol. 10-methyl-3-hydroxy-dodecanoyl-ACP hydro-lyase, encoded by Pseudomonas_paraeruginosa_ATCC_9027.fna_assembly.RAST.CDS.4461 or Pseudomonas_paraeruginosa_ATCC_9027.fna_assembly.RAST.CDS.2245.
- 10-methyl-trans-dodec-2-enoyl-ACP + H+ + NADH -> 10-methyl-dodecanoyl-ACP + NAD+ in the cytosol. 10-methyl-trans-dodec-2-enoyl-ACPNAD+ oxidoreductase (A-specific), encoded by Pseudomonas_paraeruginosa_ATCC_9027.fna_assembly.RAST.CDS.2416.
- 11-methyl-3-hydroxy-dodecanoyl-ACP -> 11-methyl-trans-dodec-2-enoyl-ACP + H2O in the cytosol. 11-methyl-3-hydroxy-dodecanoyl-ACP hydro-lyase, encoded by Pseudomonas_paraeruginosa_ATCC_9027.fna_assembly.RAST.CDS.2245 or Pseudomonas_paraeruginosa_ATCC_9027.fna_assembly.RAST.CDS.4461.
- 11-methyl-trans-dodec-2-enoyl-ACP + H+ + NADH -> 11-methyl-dodecanoyl-ACP + NAD+ in the cytosol. 11-methyl-trans-dodec-2-enoyl-ACPNAD+ oxidoreductase (A-specific), encoded by Pseudomonas_paraeruginosa_ATCC_9027.fna_assembly.RAST.CDS.2416.
- (R)-3-hydroxy-cis-dodec-5-enoyl-[acyl-carrier protein] -> H2O + trans-3-cis-5-dodecenoyl-[acyl-carrier protein] in the cytosol. 3-hydroxyacyl-[acyl-carrier-protein] dehydratase (n-C12:1) (EC 4.2.1.61), encoded by Pseudomonas_paraeruginosa_ATCC_9027.fna_assembly.RAST.CDS.2245 or Pseudomonas_paraeruginosa_ATCC_9027.fna_assembly.RAST.CDS.4461.
- 12-methyl-3-hydroxy-tetra-decanoyl-ACP -> 12-methyl-trans-tetra-dec-2-enoyl-ACP + H2O in the cytosol. 12-methyl-3-hydroxy-tetra-decanoyl-ACP hydro-lyase, encoded by Pseudomonas_paraeruginosa_ATCC_9027.fna_assembly.RAST.CDS.2245.
- 12-methyl-trans-tetra-dec-2-enoyl-ACP + H+ + NADH -> 12-methyl-tetra-decanoyl-ACP + NAD+ in the cytosol. 12-methyl-trans-tetra-dec-2-enoyl-ACPNAD+ oxidoreductase (A-specific), encoded by Pseudomonas_paraeruginosa_ATCC_9027.fna_assembly.RAST.CDS.2416.
- 13-methyl-3-hydroxy-tetra-decanoyl-ACP -> 13-methyl-trans-tetra-dec-2-enoyl-ACP + H2O in the cytosol. 13-methyl-3-hydroxy-tetra-decanoyl-ACP hydro-lyase, encoded by Pseudomonas_paraeruginosa_ATCC_9027.fna_assembly.RAST.CDS.2245.
- 13-methyl-trans-tetra-dec-2-enoyl-ACP + H+ + NADH -> 13-methyl-tetra-decanoyl-ACP + NAD+ in the cytosol. 13-methyl-trans-tetra-dec-2-enoyl-ACPNAD+ oxidoreductase (A-specific), encoded by Pseudomonas_paraeruginosa_ATCC_9027.fna_assembly.RAST.CDS.2416.
- (R)-3-hydroxy-cis-myristol-7-eoyl-[acyl-carrier protein] -> H2O + trans-3-cis-7-myristoleoyl-[acyl-carrier protein] in the cytosol. 3-hydroxyacyl-[acyl-carrier-protein] dehydratase (n-C14:1) (EC 4.2.1.61), encoded by Pseudomonas_paraeruginosa_ATCC_9027.fna_assembly.RAST.CDS.4461 or Pseudomonas_paraeruginosa_ATCC_9027.fna_assembly.RAST.CDS.2245.
- 14-methyl-3-hydroxy-hexa-decanoyl-ACP -> 14-methyl-trans-hexa-dec-2-enoyl-ACP + H2O in the cytosol. 14-methyl-3-hydroxy-hexa-decanoyl-ACP hydro-lyase, encoded by Pseudomonas_paraeruginosa_ATCC_9027.fna_assembly.RAST.CDS.4461 or Pseudomonas_paraeruginosa_ATCC_9027.fna_assembly.RAST.CDS.2245.
- 14-methyl-trans-hexa-dec-2-enoyl-ACP + H+ + NADH -> 14-methyl-hexa-decanoyl-ACP + NAD+ in the cytosol. 14-methyl-trans-hexa-dec-2-enoyl-ACPNAD+ oxidoreductase (A-specific), encoded by Pseudomonas_paraeruginosa_ATCC_9027.fna_assembly.RAST.CDS.2416.
- 15-methyl-3-hydroxy-hexa-decanoyl-ACP -> 15-methyl-trans-hexa-dec-2-enoyl-ACP + H2O in the cytosol. 15-methyl-3-hydroxy-hexa-decanoyl-ACP hydro-lyase, encoded by Pseudomonas_paraeruginosa_ATCC_9027.fna_assembly.RAST.CDS.2245 or Pseudomonas_paraeruginosa_ATCC_9027.fna_assembly.RAST.CDS.4461.
- 15-methyl-trans-hexa-dec-2-enoyl-ACP + H+ + NADH -> 15-methyl-hexa-decanoyl-ACP + NAD+ in the cytosol. 15-methyl-trans-hexa-dec-2-enoyl-ACPNAD+ oxidoreductase (A-specific), encoded by Pseudomonas_paraeruginosa_ATCC_9027.fna_assembly.RAST.CDS.2416.
- (R)-3-hydroxy-cis-palm-9-eoyl-[acyl-carrier protein] -> H2O + trans-3-cis-9-palmitoleoyl-[acyl-carrier protein] in the cytosol. 3-hydroxyacyl-[acyl-carrier-protein] dehydratase (n-C16:1) (EC 4.2.1.61), encoded by Pseudomonas_paraeruginosa_ATCC_9027.fna_assembly.RAST.CDS.2245.
- (R)-3-hydroxy-cis-vacc-11-enoyl-[acyl-carrier protein] -> H2O + trans-3-cis-11-vacceoyl-[acyl-carrier protein] in the cytosol. 3-hydroxyacyl-[acyl-carrier-protein] dehydratase (n-C18:1) (EC 4.2.1.61), encoded by Pseudomonas_paraeruginosa_ATCC_9027.fna_assembly.RAST.CDS.2245.
- 4-methyl-3-hydroxy-hexanoyl-ACP -> 4-methyl-trans-hex-2-enoyl-ACP + H2O in the cytosol. 4-methyl-3-hydroxy-hexanoyl-ACP hydro-lyase, encoded by Pseudomonas_paraeruginosa_ATCC_9027.fna_assembly.RAST.CDS.4461 or Pseudomonas_paraeruginosa_ATCC_9027.fna_assembly.RAST.CDS.2245.
- 4-methyl-trans-hex-2-enoyl-ACP + H+ + NADH -> 4-methyl-hexanoyl-ACP + NAD+ in the cytosol. 4-methyl-trans-hex-2-enoyl-ACPNAD+ oxidoreductase (A-specific), encoded by Pseudomonas_paraeruginosa_ATCC_9027.fna_assembly.RAST.CDS.2416.
- 5-methyl-3-hydroxy-hexanoyl-ACP -> 5-methyl-trans-hex-2-enoyl-ACP + H2O in the cytosol. 5-methyl-3-hydroxy-hexanoyl-ACP hydro-lyase, encoded by Pseudomonas_paraeruginosa_ATCC_9027.fna_assembly.RAST.CDS.4461 or Pseudomonas_paraeruginosa_ATCC_9027.fna_assembly.RAST.CDS.2245.
- 5-methyl-trans-hex-2-enoyl-ACP + H+ + NADH -> 5-methyl-hexanoyl-ACP + NAD+ in the cytosol. 5-methyl-trans-hex-2-enoyl-ACPNAD+ oxidoreductase (A-specific), encoded by Pseudomonas_paraeruginosa_ATCC_9027.fna_assembly.RAST.CDS.2416.
- 6-methyl-3-hydroxy-octanoyl-ACP -> 6-methyl-trans-oct-2-enoyl-ACP + H2O in the cytosol. 6-methyl-3-hydroxy-octanoyl-ACP hydro-lyase, encoded by Pseudomonas_paraeruginosa_ATCC_9027.fna_assembly.RAST.CDS.2245.
- 6-methyl-trans-oct-2-enoyl-ACP + H+ + NADH -> 6-methyl-octanoyl-ACP + NAD+ in the cytosol. 6-methyl-trans-oct-2-enoyl-ACPNAD+ oxidoreductase (A-specific), encoded by Pseudomonas_paraeruginosa_ATCC_9027.fna_assembly.RAST.CDS.2416.
- 7-methyl-3-hydroxy-octanoyl-ACP -> 7-methyl-trans-oct-2-enoyl-ACP + H2O in the cytosol. 7-methyl-3-hydroxy-octanoyl-ACP hydro-lyase, encoded by Pseudomonas_paraeruginosa_ATCC_9027.fna_assembly.RAST.CDS.4461 or Pseudomonas_paraeruginosa_ATCC_9027.fna_assembly.RAST.CDS.2245.
- 7-methyl-trans-oct-2-enoyl-ACP + H+ + NADH -> 7-methyl-octanoyl-ACP + NAD+ in the cytosol. 7-methyl-trans-oct-2-enoyl-ACPNAD+ oxidoreductase (A-specific), encoded by Pseudomonas_paraeruginosa_ATCC_9027.fna_assembly.RAST.CDS.2416.
- 8-methyl-3-hydroxy-decanoyl-ACP -> 8-methyl-trans-dec-2-enoyl-ACP + H2O in the cytosol. 8-methyl-3-hydroxy-decanoyl-ACP hydro-lyase, encoded by Pseudomonas_paraeruginosa_ATCC_9027.fna_assembly.RAST.CDS.2245.
- 8-methyl-trans-dec-2-enoyl-ACP + H+ + NADH -> 8-methyl-decanoyl-ACP + NAD+ in the cytosol. 8-methyl-trans-dec-2-enoyl-ACPNAD+ oxidoreductase (A-specific), encoded by Pseudomonas_paraeruginosa_ATCC_9027.fna_assembly.RAST.CDS.2416.
- 9-methyl-3-hydroxy-decanoyl-ACP -> 9-methyl-trans-dec-2-enoyl-ACP + H2O in the cytosol. 9-methyl-3-hydroxy-decanoyl-ACP hydro-lyase, encoded by Pseudomonas_paraeruginosa_ATCC_9027.fna_assembly.RAST.CDS.2245.
- 9-methyl-trans-dec-2-enoyl-ACP + H+ + NADH -> 9-methyl-decanoyl-ACP + NAD+ in the cytosol. 9-methyl-trans-dec-2-enoyl-ACPNAD+ oxidoreductase (A-specific), encoded by Pseudomonas_paraeruginosa_ATCC_9027.fna_assembly.RAST.CDS.2416.
- FAD + Hexanoyl-CoA (n-C6:0CoA) -> FADH2 + trans-Hex-2-enoyl-CoA in the cytosol. acyl-CoA dehydrogeanse (hexanoyl-CoA), irreversible, encoded by Pseudomonas_paraeruginosa_ATCC_9027.fna_assembly.RAST.CDS.1599 or Pseudomonas_paraeruginosa_ATCC_9027.fna_assembly.RAST.CDS.1857 or Pseudomonas_paraeruginosa_ATCC_9027.fna_assembly.RAST.CDS.3376 or Pseudomonas_paraeruginosa_ATCC_9027.fna_assembly.RAST.CDS.1597 or Pseudomonas_paraeruginosa_ATCC_9027.fna_assembly.RAST.CDS.2167 or Pseudomonas_paraeruginosa_ATCC_9027.fna_assembly.RAST.CDS.2267 or Pseudomonas_paraeruginosa_ATCC_9027.fna_assembly.RAST.CDS.3290 or Pseudomonas_paraeruginosa_ATCC_9027.fna_assembly.RAST.CDS.4515 or Pseudomonas_paraeruginosa_ATCC_9027.fna_assembly.RAST.CDS.5572 or Pseudomonas_paraeruginosa_ATCC_9027.fna_assembly.RAST.CDS.5955 or Pseudomonas_paraeruginosa_ATCC_9027.fna_assembly.RAST.CDS.1726 or Pseudomonas_paraeruginosa_ATCC_9027.fna_assembly.RAST.CDS.69 or Pseudomonas_paraeruginosa_ATCC_9027.fna_assembly.RAST.CDS.920 or Pseudomonas_paraeruginosa_ATCC_9027.fna_assembly.RAST.CDS.1335 or Pseudomonas_paraeruginosa_ATCC_9027.fna_assembly.RAST.CDS.5708 or Pseudomonas_paraeruginosa_ATCC_9027.fna_assembly.RAST.CDS.3539 or Pseudomonas_paraeruginosa_ATCC_9027.fna_assembly.RAST.CDS.958.
- (S)-3-Hydroxyhexanoyl-CoA <-> H2O + trans-Hex-2-enoyl-CoA in the cytosol. 3-hydroxyacyl-CoA dehydratase (3-hydroxyhexanoyl-CoA) (EC 4.2.1.17, 4.2.1.74), encoded by Pseudomonas_paraeruginosa_ATCC_9027.fna_assembly.RAST.CDS.5163 or Pseudomonas_paraeruginosa_ATCC_9027.fna_assembly.RAST.CDS.6060 or Pseudomonas_paraeruginosa_ATCC_9027.fna_assembly.RAST.CDS.3848 or Pseudomonas_paraeruginosa_ATCC_9027.fna_assembly.RAST.CDS.4017 or Pseudomonas_paraeruginosa_ATCC_9027.fna_assembly.RAST.CDS.3790 or Pseudomonas_paraeruginosa_ATCC_9027.fna_assembly.RAST.CDS.3540 or Pseudomonas_paraeruginosa_ATCC_9027.fna_assembly.RAST.CDS.919 or Pseudomonas_paraeruginosa_ATCC_9027.fna_assembly.RAST.CDS.2341 or Pseudomonas_paraeruginosa_ATCC_9027.fna_assembly.RAST.CDS.5453 or Pseudomonas_paraeruginosa_ATCC_9027.fna_assembly.RAST.CDS.1954.
- 10-methyl-trans-undec-2-enoyl-ACP + H+ + NADH -> 10-methyl-undecanoyl-ACP + NAD+ in the cytosol. 10-methyl-trans-undec-2-enoyl-ACPNAD+ oxidoreductase (A-specific), encoded by Pseudomonas_paraeruginosa_ATCC_9027.fna_assembly.RAST.CDS.2416.
- 12-methyl-trans-tridec-2-enoyl-ACP + H+ + NADH -> 12-methyl-tridecanoyl-ACP + NAD+ in the cytosol. 12-methyl-trans-tridec-2-enoyl-ACPNAD+ oxidoreductase (A-specific), encoded by Pseudomonas_paraeruginosa_ATCC_9027.fna_assembly.RAST.CDS.2416.
- 14-methyl-trans-pentadec-2-enoyl-ACP + H+ + NADH -> 14-methyl-pentadecanoyl-ACP + NAD+ in the cytosol. 14-methyl-trans-pentadec-2-enoyl-ACPNAD+ oxidoreductase (A-specific), encoded by Pseudomonas_paraeruginosa_ATCC_9027.fna_assembly.RAST.CDS.2416.
- 4-methyl-trans-pent-2-enoyl-ACP + H+ + NADH -> 4-methyl-pentanoyl-ACP + NAD+ in the cytosol. 4-methyl-trans-pent-2-enoyl-ACPNAD+ oxidoreductase (A-specific), encoded by Pseudomonas_paraeruginosa_ATCC_9027.fna_assembly.RAST.CDS.2416.
- 6-methyl-trans-hept-2-enoyl-ACP + H+ + NADH -> 6-methyl-heptanoyl-ACP + NAD+ in the cytosol. 6-methyl-trans-hept-2-enoyl-ACPNAD+ oxidoreductase (A-specific), encoded by Pseudomonas_paraeruginosa_ATCC_9027.fna_assembly.RAST.CDS.2416.
- 8-methyl-trans-non-2-enoyl-ACP + H+ + NADH -> 8-methyl-nonanoyl-ACP + NAD+ in the cytosol. 8-methyl-trans-non-2-enoyl-ACPNAD+ oxidoreductase (A-specific), encoded by Pseudomonas_paraeruginosa_ATCC_9027.fna_assembly.RAST.CDS.2416.
- 2-Methylprop-2-enoyl-CoA + H2O -> (S)-3-Hydroxyisobutyryl-CoA in the cytosol. 3-hydroxyacyl-CoA dehydratase (3-hydroxyisobutyryl-CoA) (EC 4.2.1.17), encoded by Pseudomonas_paraeruginosa_ATCC_9027.fna_assembly.RAST.CDS.6060 or Pseudomonas_paraeruginosa_ATCC_9027.fna_assembly.RAST.CDS.3790 or Pseudomonas_paraeruginosa_ATCC_9027.fna_assembly.RAST.CDS.3848 or Pseudomonas_paraeruginosa_ATCC_9027.fna_assembly.RAST.CDS.4017 or Pseudomonas_paraeruginosa_ATCC_9027.fna_assembly.RAST.CDS.3540 or Pseudomonas_paraeruginosa_ATCC_9027.fna_assembly.RAST.CDS.919 or Pseudomonas_paraeruginosa_ATCC_9027.fna_assembly.RAST.CDS.2341 or Pseudomonas_paraeruginosa_ATCC_9027.fna_assembly.RAST.CDS.5453 or Pseudomonas_paraeruginosa_ATCC_9027.fna_assembly.RAST.CDS.1954.
- (S)-3-Hydroxyoctanoyl-CoA <-> H2O + trans-Oct-2-enoyl-CoA in the cytosol. 3-hydroxyacyl-CoA dehydratase (3-hydroxyoctanoyl-CoA) (EC 4.2.1.17, 4.2.1.74), encoded by Pseudomonas_paraeruginosa_ATCC_9027.fna_assembly.RAST.CDS.4017 or Pseudomonas_paraeruginosa_ATCC_9027.fna_assembly.RAST.CDS.3848 or Pseudomonas_paraeruginosa_ATCC_9027.fna_assembly.RAST.CDS.3790 or Pseudomonas_paraeruginosa_ATCC_9027.fna_assembly.RAST.CDS.3540 or Pseudomonas_paraeruginosa_ATCC_9027.fna_assembly.RAST.CDS.6060 or Pseudomonas_paraeruginosa_ATCC_9027.fna_assembly.RAST.CDS.5453 or Pseudomonas_paraeruginosa_ATCC_9027.fna_assembly.RAST.CDS.1954 or Pseudomonas_paraeruginosa_ATCC_9027.fna_assembly.RAST.CDS.919 or Pseudomonas_paraeruginosa_ATCC_9027.fna_assembly.RAST.CDS.2341 or Pseudomonas_paraeruginosa_ATCC_9027.fna_assembly.RAST.CDS.5163.
- FAD + Octanoyl-CoA (n-C8:0CoA) <-> FADH2 + trans-Oct-2-enoyl-CoA in the cytosol. acyl-CoA dehydrogenase (octanoyl-CoA) (EC 1.3.3.6, 1.3.8.7, 1.3.8.8), encoded by Pseudomonas_paraeruginosa_ATCC_9027.fna_assembly.RAST.CDS.1599 or Pseudomonas_paraeruginosa_ATCC_9027.fna_assembly.RAST.CDS.1857 or Pseudomonas_paraeruginosa_ATCC_9027.fna_assembly.RAST.CDS.3290 or Pseudomonas_paraeruginosa_ATCC_9027.fna_assembly.RAST.CDS.4515 or Pseudomonas_paraeruginosa_ATCC_9027.fna_assembly.RAST.CDS.5572 or Pseudomonas_paraeruginosa_ATCC_9027.fna_assembly.RAST.CDS.3376 or Pseudomonas_paraeruginosa_ATCC_9027.fna_assembly.RAST.CDS.1597 or Pseudomonas_paraeruginosa_ATCC_9027.fna_assembly.RAST.CDS.2167 or Pseudomonas_paraeruginosa_ATCC_9027.fna_assembly.RAST.CDS.2267 or Pseudomonas_paraeruginosa_ATCC_9027.fna_assembly.RAST.CDS.1726 or Pseudomonas_paraeruginosa_ATCC_9027.fna_assembly.RAST.CDS.69 or Pseudomonas_paraeruginosa_ATCC_9027.fna_assembly.RAST.CDS.5955 or Pseudomonas_paraeruginosa_ATCC_9027.fna_assembly.RAST.CDS.3539 or Pseudomonas_paraeruginosa_ATCC_9027.fna_assembly.RAST.CDS.958.
- H+ + NADH + trans-Oct-2-enoyl-CoA -> NAD+ + Octanoyl-CoA (n-C8:0CoA) in the cytosol. acyl-CoA dehydrogenase (octanoyl-CoA), reversed, encoded by Pseudomonas_paraeruginosa_ATCC_9027.fna_assembly.RAST.CDS.4042.
- (S)-3-Hydroxydecanoyl-CoA <-> trans-Dec-2-enoyl-CoA + H2O in the cytosol. 3-hydroxyacyl-CoA dehydratase (3-hydroxydecanoyl-CoA) (EC 4.2.1.17, 4.2.1.74), encoded by Pseudomonas_paraeruginosa_ATCC_9027.fna_assembly.RAST.CDS.5453 or Pseudomonas_paraeruginosa_ATCC_9027.fna_assembly.RAST.CDS.1954 or Pseudomonas_paraeruginosa_ATCC_9027.fna_assembly.RAST.CDS.919 or Pseudomonas_paraeruginosa_ATCC_9027.fna_assembly.RAST.CDS.2341 or Pseudomonas_paraeruginosa_ATCC_9027.fna_assembly.RAST.CDS.3848 or Pseudomonas_paraeruginosa_ATCC_9027.fna_assembly.RAST.CDS.4017 or Pseudomonas_paraeruginosa_ATCC_9027.fna_assembly.RAST.CDS.3790 or Pseudomonas_paraeruginosa_ATCC_9027.fna_assembly.RAST.CDS.3540 or Pseudomonas_paraeruginosa_ATCC_9027.fna_assembly.RAST.CDS.6060 or Pseudomonas_paraeruginosa_ATCC_9027.fna_assembly.RAST.CDS.5163.
- Decanoyl-CoA (n-C10:0CoA) + FAD <-> trans-Dec-2-enoyl-CoA + FADH2 in the cytosol. acyl-CoA dehydrogenase (decanoyl-CoA) (EC 1.3.99.3), encoded by Pseudomonas_paraeruginosa_ATCC_9027.fna_assembly.RAST.CDS.1599 or Pseudomonas_paraeruginosa_ATCC_9027.fna_assembly.RAST.CDS.1857 or Pseudomonas_paraeruginosa_ATCC_9027.fna_assembly.RAST.CDS.5955 or Pseudomonas_paraeruginosa_ATCC_9027.fna_assembly.RAST.CDS.69 or Pseudomonas_paraeruginosa_ATCC_9027.fna_assembly.RAST.CDS.1726 or Pseudomonas_paraeruginosa_ATCC_9027.fna_assembly.RAST.CDS.2267 or Pseudomonas_paraeruginosa_ATCC_9027.fna_assembly.RAST.CDS.2167 or Pseudomonas_paraeruginosa_ATCC_9027.fna_assembly.RAST.CDS.3376 or Pseudomonas_paraeruginosa_ATCC_9027.fna_assembly.RAST.CDS.1597 or Pseudomonas_paraeruginosa_ATCC_9027.fna_assembly.RAST.CDS.3290 or Pseudomonas_paraeruginosa_ATCC_9027.fna_assembly.RAST.CDS.4515 or Pseudomonas_paraeruginosa_ATCC_9027.fna_assembly.RAST.CDS.5572 or Pseudomonas_paraeruginosa_ATCC_9027.fna_assembly.RAST.CDS.3539 or Pseudomonas_paraeruginosa_ATCC_9027.fna_assembly.RAST.CDS.958.
- trans-Dec-2-enoyl-CoA + H+ + NADH -> Decanoyl-CoA (n-C10:0CoA) + NAD+ in the cytosol. acyl-CoA dehydrogenase (decanoyl-CoA), reversed, encoded by Pseudomonas_paraeruginosa_ATCC_9027.fna_assembly.RAST.CDS.4042.
- (S)-3-Hydroxydodecanoyl-CoA <-> trans-Dodec-2-enoyl-CoA + H2O in the cytosol. 3-hydroxyacyl-CoA dehydratase (3-hydroxydodecanoyl-CoA) (EC 4.2.1.17, 4.2.1.74), encoded by Pseudomonas_paraeruginosa_ATCC_9027.fna_assembly.RAST.CDS.5453 or Pseudomonas_paraeruginosa_ATCC_9027.fna_assembly.RAST.CDS.1954 or Pseudomonas_paraeruginosa_ATCC_9027.fna_assembly.RAST.CDS.919 or Pseudomonas_paraeruginosa_ATCC_9027.fna_assembly.RAST.CDS.2341 or Pseudomonas_paraeruginosa_ATCC_9027.fna_assembly.RAST.CDS.4017 or Pseudomonas_paraeruginosa_ATCC_9027.fna_assembly.RAST.CDS.3848 or Pseudomonas_paraeruginosa_ATCC_9027.fna_assembly.RAST.CDS.3790 or Pseudomonas_paraeruginosa_ATCC_9027.fna_assembly.RAST.CDS.3540 or Pseudomonas_paraeruginosa_ATCC_9027.fna_assembly.RAST.CDS.6060 or Pseudomonas_paraeruginosa_ATCC_9027.fna_assembly.RAST.CDS.5163.
- Dodecanoyl-CoA (n-C12:0CoA) + FAD <-> trans-Dodec-2-enoyl-CoA + FADH2 in the cytosol. acyl-CoA dehydrogenase (dodecanoyl-CoA) (EC 1.3.3.6, 1.3.8.7, 1.3.8.8), encoded by Pseudomonas_paraeruginosa_ATCC_9027.fna_assembly.RAST.CDS.1599 or Pseudomonas_paraeruginosa_ATCC_9027.fna_assembly.RAST.CDS.1857 or Pseudomonas_paraeruginosa_ATCC_9027.fna_assembly.RAST.CDS.2267 or Pseudomonas_paraeruginosa_ATCC_9027.fna_assembly.RAST.CDS.2167 or Pseudomonas_paraeruginosa_ATCC_9027.fna_assembly.RAST.CDS.1597 or Pseudomonas_paraeruginosa_ATCC_9027.fna_assembly.RAST.CDS.3376 or Pseudomonas_paraeruginosa_ATCC_9027.fna_assembly.RAST.CDS.5572 or Pseudomonas_paraeruginosa_ATCC_9027.fna_assembly.RAST.CDS.4515 or Pseudomonas_paraeruginosa_ATCC_9027.fna_assembly.RAST.CDS.3290 or Pseudomonas_paraeruginosa_ATCC_9027.fna_assembly.RAST.CDS.5955 or Pseudomonas_paraeruginosa_ATCC_9027.fna_assembly.RAST.CDS.69 or Pseudomonas_paraeruginosa_ATCC_9027.fna_assembly.RAST.CDS.1726 or Pseudomonas_paraeruginosa_ATCC_9027.fna_assembly.RAST.CDS.3539 or Pseudomonas_paraeruginosa_ATCC_9027.fna_assembly.RAST.CDS.958.
- trans-Dodec-2-enoyl-CoA + H+ + NADH -> Dodecanoyl-CoA (n-C12:0CoA) + NAD+ in the cytosol. acyl-CoA dehydrogenase (dodecanoyl-CoA), reversed, encoded by Pseudomonas_paraeruginosa_ATCC_9027.fna_assembly.RAST.CDS.4042.
- (S)-3-Hydroxytetradecanoyl-CoA <-> H2O + trans-Tetradec-2-enoyl-CoA in the cytosol. 3-hydroxyacyl-CoA dehydratase (3-hydroxytetradecanoyl-CoA) (EC 4.2.1.17, 4.2.1.74), encoded by Pseudomonas_paraeruginosa_ATCC_9027.fna_assembly.RAST.CDS.6060 or Pseudomonas_paraeruginosa_ATCC_9027.fna_assembly.RAST.CDS.3790 or Pseudomonas_paraeruginosa_ATCC_9027.fna_assembly.RAST.CDS.3848 or Pseudomonas_paraeruginosa_ATCC_9027.fna_assembly.RAST.CDS.4017 or Pseudomonas_paraeruginosa_ATCC_9027.fna_assembly.RAST.CDS.3540 or Pseudomonas_paraeruginosa_ATCC_9027.fna_assembly.RAST.CDS.919 or Pseudomonas_paraeruginosa_ATCC_9027.fna_assembly.RAST.CDS.2341 or Pseudomonas_paraeruginosa_ATCC_9027.fna_assembly.RAST.CDS.5453 or Pseudomonas_paraeruginosa_ATCC_9027.fna_assembly.RAST.CDS.1954 or Pseudomonas_paraeruginosa_ATCC_9027.fna_assembly.RAST.CDS.5163.
- FAD + Tetradecanoyl-CoA (n-C14:0CoA) <-> FADH2 + trans-Tetradec-2-enoyl-CoA in the cytosol. acyl-CoA dehydrogenase (tetradecanoyl-CoA) (EC 1.3.3.6, 1.3.8.7, 1.3.8.8), encoded by Pseudomonas_paraeruginosa_ATCC_9027.fna_assembly.RAST.CDS.1726 or Pseudomonas_paraeruginosa_ATCC_9027.fna_assembly.RAST.CDS.69 or Pseudomonas_paraeruginosa_ATCC_9027.fna_assembly.RAST.CDS.5955 or Pseudomonas_paraeruginosa_ATCC_9027.fna_assembly.RAST.CDS.4515 or Pseudomonas_paraeruginosa_ATCC_9027.fna_assembly.RAST.CDS.3290 or Pseudomonas_paraeruginosa_ATCC_9027.fna_assembly.RAST.CDS.5572 or Pseudomonas_paraeruginosa_ATCC_9027.fna_assembly.RAST.CDS.3376 or Pseudomonas_paraeruginosa_ATCC_9027.fna_assembly.RAST.CDS.1597 or Pseudomonas_paraeruginosa_ATCC_9027.fna_assembly.RAST.CDS.2267 or Pseudomonas_paraeruginosa_ATCC_9027.fna_assembly.RAST.CDS.2167 or Pseudomonas_paraeruginosa_ATCC_9027.fna_assembly.RAST.CDS.3539 or Pseudomonas_paraeruginosa_ATCC_9027.fna_assembly.RAST.CDS.958.
- H+ + NADH + trans-Tetradec-2-enoyl-CoA -> NAD+ + Tetradecanoyl-CoA (n-C14:0CoA) in the cytosol. acyl-CoA dehydrogenase (tetradecanoyl-CoA), reversed, encoded by Pseudomonas_paraeruginosa_ATCC_9027.fna_assembly.RAST.CDS.4042.
- (S)-3-Hydroxyhexadecanoyl-CoA <-> H2O + trans-Hexadec-2-enoyl-CoA in the cytosol. 3-hydroxyacyl-CoA dehydratase (3-hydroxyhexadecanoyl-CoA) (EC 4.2.1.17, 4.2.1.74), encoded by Pseudomonas_paraeruginosa_ATCC_9027.fna_assembly.RAST.CDS.919 or Pseudomonas_paraeruginosa_ATCC_9027.fna_assembly.RAST.CDS.2341 or Pseudomonas_paraeruginosa_ATCC_9027.fna_assembly.RAST.CDS.5453 or Pseudomonas_paraeruginosa_ATCC_9027.fna_assembly.RAST.CDS.1954 or Pseudomonas_paraeruginosa_ATCC_9027.fna_assembly.RAST.CDS.6060 or Pseudomonas_paraeruginosa_ATCC_9027.fna_assembly.RAST.CDS.3790 or Pseudomonas_paraeruginosa_ATCC_9027.fna_assembly.RAST.CDS.4017 or Pseudomonas_paraeruginosa_ATCC_9027.fna_assembly.RAST.CDS.3848 or Pseudomonas_paraeruginosa_ATCC_9027.fna_assembly.RAST.CDS.3540 or Pseudomonas_paraeruginosa_ATCC_9027.fna_assembly.RAST.CDS.5163.
- FAD + Palmitoyl-CoA (n-C16:0CoA) <-> FADH2 + trans-Hexadec-2-enoyl-CoA in the cytosol. acyl-CoA dehydrogenase (hexadecanoyl-CoA) (EC 1.3.3.6, 1.3.8.7, 1.3.8.8), encoded by Pseudomonas_paraeruginosa_ATCC_9027.fna_assembly.RAST.CDS.1599 or Pseudomonas_paraeruginosa_ATCC_9027.fna_assembly.RAST.CDS.1857 or Pseudomonas_paraeruginosa_ATCC_9027.fna_assembly.RAST.CDS.4515 or Pseudomonas_paraeruginosa_ATCC_9027.fna_assembly.RAST.CDS.3290 or Pseudomonas_paraeruginosa_ATCC_9027.fna_assembly.RAST.CDS.5572 or Pseudomonas_paraeruginosa_ATCC_9027.fna_assembly.RAST.CDS.2267 or Pseudomonas_paraeruginosa_ATCC_9027.fna_assembly.RAST.CDS.2167 or Pseudomonas_paraeruginosa_ATCC_9027.fna_assembly.RAST.CDS.3376 or Pseudomonas_paraeruginosa_ATCC_9027.fna_assembly.RAST.CDS.1597 or Pseudomonas_paraeruginosa_ATCC_9027.fna_assembly.RAST.CDS.69 or Pseudomonas_paraeruginosa_ATCC_9027.fna_assembly.RAST.CDS.1726 or Pseudomonas_paraeruginosa_ATCC_9027.fna_assembly.RAST.CDS.5955 or Pseudomonas_paraeruginosa_ATCC_9027.fna_assembly.RAST.CDS.3539 or Pseudomonas_paraeruginosa_ATCC_9027.fna_assembly.RAST.CDS.958.
- H+ + trans-Hexadec-2-enoyl-CoA + NADH -> NAD+ + Palmitoyl-CoA (n-C16:0CoA) in the cytosol. acyl-CoA dehydrogenase (hexadecanoyl-CoA), irreversible, encoded by Pseudomonas_paraeruginosa_ATCC_9027.fna_assembly.RAST.CDS.4042.
- 2-methylcrotonoyl-CoA(4-) + H2O <-> (2S,3S)-3-hydroxy-2-methylbutanoyl-CoA(4-) in the cytosol. 2-Methylprop-2-enoyl-CoA (2-Methylbut-2-enoyl-CoA), encoded by Pseudomonas_paraeruginosa_ATCC_9027.fna_assembly.RAST.CDS.1954 or Pseudomonas_paraeruginosa_ATCC_9027.fna_assembly.RAST.CDS.5453 or Pseudomonas_paraeruginosa_ATCC_9027.fna_assembly.RAST.CDS.2341 or Pseudomonas_paraeruginosa_ATCC_9027.fna_assembly.RAST.CDS.919 or Pseudomonas_paraeruginosa_ATCC_9027.fna_assembly.RAST.CDS.3540 or Pseudomonas_paraeruginosa_ATCC_9027.fna_assembly.RAST.CDS.3790 or Pseudomonas_paraeruginosa_ATCC_9027.fna_assembly.RAST.CDS.3848 or Pseudomonas_paraeruginosa_ATCC_9027.fna_assembly.RAST.CDS.4017 or Pseudomonas_paraeruginosa_ATCC_9027.fna_assembly.RAST.CDS.6060.
- (2S,3S)-3-hydroxy-2-methylbutanoyl-CoA(4-) + NAD+ <-> 2-methylacetoacetyl-CoA(4-) + H+ + NADH in the cytosol. 3-hydroxyacyl-CoA dehydrogenase (2-Methylacetoacetyl-CoA) (EC 1.1.1.178, 1.1.1.35), encoded by Pseudomonas_paraeruginosa_ATCC_9027.fna_assembly.RAST.CDS.2341 or Pseudomonas_paraeruginosa_ATCC_9027.fna_assembly.RAST.CDS.919 or Pseudomonas_paraeruginosa_ATCC_9027.fna_assembly.RAST.CDS.2264 or Pseudomonas_paraeruginosa_ATCC_9027.fna_assembly.RAST.CDS.1601 or Pseudomonas_paraeruginosa_ATCC_9027.fna_assembly.RAST.CDS.3601 or Pseudomonas_paraeruginosa_ATCC_9027.fna_assembly.RAST.CDS.4017.
- ATP + CoA + tetradecanoate (n-C14:0) -> AMP + Diphosphate + Tetradecanoyl-CoA (n-C14:0CoA) in the cytosol. Fatty-Acid- Coenzyme A Ligase (Tetradecanoate), encoded by Pseudomonas_paraeruginosa_ATCC_9027.fna_assembly.RAST.CDS.3175 or Pseudomonas_paraeruginosa_ATCC_9027.fna_assembly.RAST.CDS.5333 or Pseudomonas_paraeruginosa_ATCC_9027.fna_assembly.RAST.CDS.5332 or Pseudomonas_paraeruginosa_ATCC_9027.fna_assembly.RAST.CDS.1953 or Pseudomonas_paraeruginosa_ATCC_9027.fna_assembly.RAST.CDS.2253.

Subsystem: Fatty acid synthesis